adenine and adenosine salvage II in an organism or community that the file does not name
Subsystem of SRR22360824_bin.10 (ParkinsonLab/Chicken_microbiome), a genome-scale metabolic model of an organism or community that the file does not name. It holds 6 reactions and 2 genes.

reaction | equation | compartment | EC | gene rule | PMID
Adenosine ribohydrolase | H2O + Adenosine → Adenine + D-Ribose | cytosol | 3.2.2.1 | k141_80539_10030_11019 | -
AMP:diphosphate phospho-D-ribosyltransferase | PRPP + Adenine → PPi + H+ + AMP | cytosol | 2.4.2.8 | k141_37003_1724_2260 | -
Adenosine ribohydrolase | H2O + Adenosine ⇌ Adenine + beta-D-Ribofuranose | cytosol | 3.2.2.1 | k141_80539_10030_11019 | -
GMP:diphosphate 5-phospho-alpha-D-ribosyltransferase | PRPP + Guanine → PPi + H+ + GMP | cytosol | 2.4.2.22 | k141_37003_1724_2260 | -
1-(5'-Phosphoribosyl)-5-amino-4-imidazolecarboxamide:pyrophosphate phosphoribosyltransferase | PRPP + 5-Amino-4-imidazolecarboxyamide → PPi + H+ + AICAR | cytosol | 2.4.2.7 | - | -
adenine phosphoribosyltransferase | PPi + H+ + AICAR ⇌ PRPP + C04051 | cytosol | 2.4.2.7 | - | -

Genes: k141_37003_1724_2260, k141_80539_10030_11019